Deinococcus_radiodurans_R1_SEED_model (yw595/SEED): Proline Synthesis
Organism: Deinococcus radiodurans R1 = ATCC 13939 = DSM 20539
5 reactions and 5 genes.

1. ATP:L-glutamate 5-phosphotransferase (rxn00179), EC 2.7.2.11
   ATP + L-Glutamate + H+ ⇌ ADP + L-Glutamyl 5-phosphate  (cytosol)
   Genes: peg.2009

2. L-Glutamate-5-semialdehyde:NADP+ 5-oxidoreductase (phosphorylationg) (rxn02373), EC 1.2.1.41
   NADPH + L-Glutamyl 5-phosphate → NADP + Phosphate + L-Glutamate5-semialdehyde  (cytosol)
   Genes: peg.2008

3. L-Proline:NAD+ 5-oxidoreductase (rxn00929), EC 1.5.1.2
   NAD + L-Proline ⇌ NADH + H+ + 1-Pyrroline-5-carboxylate  (cytosol)
   Genes: peg.1704

4. L-Proline:NADP+ 5-oxidoreductase (rxn00931), EC 1.5.1.2
   NADP + L-Proline ⇌ NADPH + H+ + 1-Pyrroline-5-carboxylate  (cytosol)
   Genes: peg.1704

5. L-Glutamate:NADP+ oxidoreductase (deaminating) (rxn00184), EC 1.4.1.4
   H2O + NADP + L-Glutamate ⇌ NADPH + NH3 + 2-Oxoglutarate + H+  (cytosol)
   Genes: (peg.1163) or (peg.1900)